One subsystem of Model Exported from COBRA Toolbox (emilpaulitz/PCM), a genome-scale metabolic model of Arabidopsis thaliana: 4 reactions and 7 genes.

1. RuBisCO, EC 4.1.1.39
   O2, oxygen + Ribulose 1,5-bisphosphate + 3 rubisco carboxylation/oxygenation constraint -> 2 H+, proton + 3-Phosphoglycerate + 2-Phosphoglycolate  (chloroplast)
   Genes: (rbcL_GeneID:38328331_ribulose and RBCS1A [At1g67090]) or (rbcL_GeneID:38328331_ribulose and RBCS3B [At5g38410]) or (rbcL_GeneID:38328331_ribulose and RBCS2B [At5g38420]) or (rbcL_GeneID:38328331_ribulose and RBCS1B [At5g38430])

2. 2-phosphoglycolate phosphohydrolase, EC 3.1.3.18
   H2O, water + 2-Phosphoglycolate -> Orthophosphate + Glycolate  (chloroplast)
   Genes: IHE45_05G050800 or lcl_JAFBII010000005.1_prot_KAH7681322.1_785

3. D-glycerate:NAD+ 2-oxidoreductase, EC 1.1.1.26, 1.1.1.29, 1.1.1.81
   NADH + Hydroxypyruvate -> NAD+ + Glycerate  (chloroplast)
   Note: Imported from aragem model, gpr from Uniprot

4. GCEA kinase, EC 2.7.1.31
   Adenosine 5-triphosphate + Glycerate -> Adenosine 5-diphosphate + H+, proton + 3-Phosphoglycerate  (chloroplast)

Subsystem: MetaCyc:photorespiration III